SRR9274835.asm1 (Gibbons-Lab/2021_microbiome_course_data), a genome-scale metabolic model of an organism or community that the file does not name: subsystems with one or two reactions
The model file names no subsystems; reactions are grouped by the subsystem or pathway that their identifiers have in BiGG, VMH, KEGG or MetaCyc, so a group may be only a fragment of its pathway.

- (R)-Propane-1,2-diol → H2O + Propanal in the cytosol. R Propane 1 2 diol dehydratase, no gene assigned.
Subsystem: 1 2 Propanediol Catabolism

- 2-Dehydropantoate ⇌ 3-Methyl-2-oxobutanoate + Formaldehyde in the cytosol. 2-dehydropantoate formaldehyde-lyase (3-methyl-2-oxobutanoate-forming) (EC 2.1.2.11, 4.1.2.12), no gene assigned.
Subsystem: Pantothenate and CoA biosynthesis

- 2-Oxoglutarate + H+ + Isochorismate ⇌ 2-Succinyl-6-hydroxy-2,4-cyclohexadiene-1-carboxylate + CO2 + Pyruvate in the cytosol. 2 succinyl 6 hydroxy 2 4 cyclohexadiene 1 carboxylate synthase (EC 2.2.1.9, 2.5.1.64, 4.1.1.71, 4.1.3.-, 4.2.99.20), no gene assigned.
- All-trans-Heptaprenyl diphosphate + Isopentenyl diphosphate → All-trans-Octaprenyl diphosphate + Diphosphate in the cytosol. R05611, no gene assigned.
Subsystem: Ubiquinone and other terpenoid-quinone biosynthesis

- 4-Aminobutanal + H2O + NADP+ ⇌ 4-Aminobutanoate + 2 H+ + NADPH in the cytosol. 4-Aminobutyraldehyde:NAD+ oxidoreductase (EC 1.2.1.3), encoded by k141_327_18.
Subsystem: Urea cycle and metabolism of amino groups

- 4-Hydroxyphenylacetaldehyde + H2O + NAD+ ⇌ 4-Hydroxyphenylacetate + 2 H+ + NADH in the cytosol. Aldehyde dehydrogenase  4 hydroxyphenylacetaldehyde  NAD (EC 1.2.1.53), encoded by k141_327_18.
Subsystem: Aromatic Acid Breakdown

- 4-Hydroxy-benzyl alcohol + NAD+ ⇌ 4-Hydroxybenzaldehyde + H+ + NADH in the cytosol. 4 hydroxy benzyl alcohol dehydrogenase, no gene assigned.
Subsystem: Cofactor and Prosthetic Group Biosynthesis, Thiamine Metabolism

- Acetoacetyl-CoA + H+ + NADPH ⇌ (R)-3-Hydroxybutyryl-CoA + NADP+ in the cytosol. Acetoacetyl CoA reductase (EC 1.1.1.36), encoded by k141_111_45.
Subsystem: PHB byosynthesis

- Alpha-L-Arabinan (3 subunits) + 2 H2O → 3 L-Arabinose in the extracellular space. Alpha-N-arabinofuranosidase, encoded by k141_69_36.
- L-Arabinose + H+ + NADPH → L Arabinitol + NADP+ in the cytosol. Arabinose reductase (EC 1.1.1.2, 1.1.1.21), encoded by k141_111_188 or k141_381_133 or k141_381_134.
Subsystem: Pentose and glucuronate interconversions

- N-Acetyl-D-glucosamine 6-phosphate ⇌ N-Acetyl-D-glucosamine 1-phosphate in the cytosol. Phosphoacetylglucosamine mutase (EC 5.4.2.3), encoded by k141_381_57.
Subsystem: Aminosugars metabolism

- FMN C17H19N4O9P + H2O → Phosphate + Riboflavin C17H20N4O6 in the cytosol. Acid phosphatase (FMN) (EC 3.1.3.102, 3.1.3.2), encoded by k141_328_156.
- 2 5 Diamino 6 hydroxy 4 5 phosphoribosylamino pyrimidine + H2O + H+ → 5-Amino-6-(5'-phosphoribosylamino)uracil + Ammonium in the cytosol. Diaminohydroxyphosphoribosylaminopyrimidine deaminase, encoded by k141_69_90.
Subsystem: Riboflavin metabolism

- O-Acetyl-L-serine + Selenide → Acetate + Selenocysteine in the cytosol. O3-Acetyl-L-serine acetate-lyase (adding hydrogen sulfide), cytosol (EC 2.5.1.47), no gene assigned.
- NADPH + Selenocysteine → L-Alanine + NADP+ + Selenide in the cytosol. Selenocysteine lyase (nadph), encoded by k141_119_49.
Subsystem: Selenoamino acid metabolism

- R Acetoin + CoA + NAD+ → Acetaldehyde + Acetyl-CoA + H+ + NADH in the cytosol. Acetoin dehydrogenase, encoded by k141_238_16 and k141_238_17.
Subsystem: Alternate Carbon, Butanediol Metabolism

- Acetyl phosphate + H2O → Acetate + H+ + Phosphate in the cytosol. Acylphosphatase (2) (EC 3.6.1.7), encoded by k141_111_91.
Subsystem: Pyruvate Met

- DAMP + DATP ⇌ 2 DADP in the cytosol. Adenylate kinase (d form), encoded by k141_328_92.
- ADPglucose + H2O → AMP + D-Glucose 1-phosphate + 2 H+ in the cytosol. ADPglucose diphosphatase (EC 3.6.1.13, 3.6.1.21, 3.6.1.9), encoded by k141_381_369.
Subsystem: Nucleotides

- 2-Aminoethylphosphonate + Pyruvate → Phosphonoacetaldehyde + L-Alanine + H+ in the cytosol. 2 aminoethylphosphonate pyruvate transaminase (EC 2.6.1.37), no gene assigned.
Subsystem: aminophosphonate metabolism

- 5-amino-1-(5-phospho-D-ribosyl)imidazole + H2O → 4-Amino-5-hydroxymethyl-2-methylpyrimidine + Glycolaldehyde + 0.5 O2 + Phosphate in the cytosol. 4 amino 5 hydroxymethyl 2 methylpyrimidine synthetase, encoded by k141_381_96.
Subsystem: Coenzymes and prosthetic groups

- O Acetyl L homoserine + Hydrogen sulfide → Acetate + L-Homocysteine + H+ in the cytosol. O-aceytlhomoserine thiol lyase, encoded by k141_238_27 or k141_327_67.
Subsystem: Amino acid metabolism: Cysteine and Methionine metabolism

- 5-amino-1-(5-phospho-D-ribosyl)imidazole + CO2 ⇌ 5-amino-1-(5-phospho-D-ribosyl)imidazole-4-carboxylate + H+ in the cytosol. Phosphoribosylaminoimidazole carboxylase (EC 4.1.1.21), encoded by k141_12_83 or k141_12_84 or (k141_12_83 and k141_12_84).
Subsystem: IMP Biosynthesis

- D-Glyceraldehyde + H+ + NADPH ⇌ Glycerol + NADP+ in the cytosol. Alcohol dehydrogenase  glycerol  NADP (EC 1.1.1.2, 1.1.1.21, 1.1.1.372, 1.1.1.72), encoded by k141_327_97 or k141_328_66 or k141_381_133 or k141_381_134.
- D-Glyceraldehyde + H2O + NAD+ → (R)-Glycerate + 2 H+ + NADH in the cytosol. D-Glyceraldehyde dehydrogenase (EC 1.2.1.3), encoded by k141_327_18.
Subsystem: Glycerolipid metabolism

- H2O + Indole 3 acetaldehyde + NAD+ → 2 H+ + Indole 3 acetate + NADH in the cytosol. Aldehyde dehydrogenase (indole-3-acetaldehyde, NAD) (EC 1.2.1.3), encoded by k141_327_18.
- 2-Oxoglutarate + L-Tryptophan ⇌ L-Glutamate + Indolepyruvate in the cytosol. Tryptophan transaminase (EC 2.6.1.27), encoded by k141_111_102 or k141_111_69 or k141_292_36 or k141_381_61.
Subsystem: Tryptophan metabolism

- H2O + (S)-Methylmalonate semialdehyde + NAD+ ⇌ 2 H+ + Methylmalonate + NADH in the cytosol. ALDH_1, no gene assigned.
- Glutaryl-CoA mitochondria ⇌ Crotonoyl-CoA + CO2 + H+ in the cytosol. GCDH, no gene assigned.
Subsystem: Lysine degradation

- 2-Demethylmenaquinone 8 + S-Adenosyl-L-methionine + H+ → S-Adenosyl-L-homocysteine + Menaquinol 8 in the cytosol. S-adenosylmethione:2-demthylmenaquinone methyltransferase (menaquinone 8), no gene assigned.
Subsystem: Ubiquinone Biosynthesis

- Chorismate + Ammonium → Anthranilate + H2O + H+ + Pyruvate in the cytosol. Anthranilate synthase 2 (EC 4.1.3.27), encoded by k141_185_17 or k141_341_36 or (k141_111_145 and k141_341_36) or (k141_185_17 and k141_341_36).
Subsystem: Phenylalanine, tyrosine and tryptophan biosynthesis

- ATP + H+ + Pantetheine 4'-phosphate → Dephospho-CoA + Diphosphate in the cytosol. ATP:pantetheine-4'-phosphate adenylyltransferase (EC 2.7.7.3), encoded by k141_111_148.
Subsystem: Cofactor and Prosthetic Group Biosynthesis, Pantothenate and CoA Biosynthesis

- L-Aspartate + H+ → L-Alanine + CO2 in the cytosol. Aspartate 4-decarboxylase (EC 4.1.1.12), encoded by k141_381_61.
Subsystem: Alanine, aspartate and glutamate metabolism

- Carbon monoxide + 2 Oxidized ferredoxin + H2O ⇌ CO2 + 2 Reduced ferredoxin + 2 H+ in the cytosol. MNXR26399, no gene assigned.
Subsystem: Carbon metabolism

- Copper [cytosol] + H+ [periplasm] + Potassium [periplasm] → Copper [periplasm] + H+ [cytosol] + Potassium [cytosol]. Copper  Cu2  transport out via proton antiport  periplasm, encoded by k141_381_154.
Subsystem: Heavy Metal Tolerance

- 2 H+ [cytosol] + Menaquinol 7 [cytosol] + 0.5 O2 [cytosol] → H2O [cytosol] + 2 H+ [extracellular space] + Menaquinone 7 [cytosol]. Menaquinol oxidase  71 protons, encoded by k141_292_70.
- FMN C17H19N4O9P + H+ + NADPH → Flavin mononucleotide reduced C17H21N4O9P + NADP+ in the cytosol. FMN reductase  NADPH dependent, no gene assigned.
Subsystem: Membrane bioenergetics

- 7,8-Dihydrofolate + H+ + NADH → NAD+ + 5,6,7,8-Tetrahydrofolate in the cytosol. Dihydrofolate reductase (NAD+) (EC 1.5.1.3), encoded by k141_328_154.
- S Aminomethyldihydrolipoylprotein CH6NS2X + 5,6,7,8-Tetrahydrofolate → Dihydrolipolprotein H2S2X + 5,10-Methylenetetrahydrofolate + Ammonium in the cytosol. Glycine cleavage complex (EC 2.1.2.10), no gene assigned.
Subsystem: One carbon pool by folate

- 2,5-diketo-D-gluconate + H+ + NADPH → 2-Dehydro-D-gluconate + NADP+ in the cytosol. 2 5 diketo D gluconate reductase, encoded by k141_381_133.
Subsystem: Alternate Carbon, Ascorbate and Aldarate Metabolism

- 5,6-dihydrouracil + NADP+ ⇌ H+ + NADPH + Uracil in the cytosol. Dihydrouracil dehydrogenase (NADP) (EC 1.3.1.2), encoded by k141_186_13.
Subsystem: Pyrimidine catabolism

- 2,3-diketo-5-methylthio-1-phosphopentane + H2O → 1,2-Dihydroxy-5-(methylthio)pent-1-en-3-one + Phosphate in the cytosol. Enolase-phosphatase E1 (EC 3.1.3.77), no gene assigned.
Subsystem: Methionine Salvage

- Farnesyl diphosphate + Isopentenyl diphosphate → Geranylgeranyl diphosphate + Diphosphate in the cytosol. Farnesyltranstransferase (EC 2.5.1.29), encoded by k141_12_15 or k141_381_123.
Subsystem: Cholesterol metabolism

- 2 Reduced glutathione + Hydrogen peroxide → Oxidized glutathione + 2 H2O in the cytosol. Glutathione peridoxase (EC 1.11.1.9), encoded by k141_69_24.
Subsystem: Glutathione metabolism

- All trans Hexaprenyl diphosphate + Isopentenyl diphosphate → All-trans-Heptaprenyl diphosphate + Diphosphate in the cytosol. Trans-hexaprenyltranstransferase (EC 2.5.1.-), encoded by k141_12_15.
Subsystem: Teichoic acid biosynthesis

- Mercaptopyruvate + Sulfite → Pyruvate + Thiosulfate in the cytosol. 3-Mercaptopyruvate:Cyanide Sulfurtransferase, no gene assigned.
Subsystem: Sulfite metabolism

- Hydrogen [cytosol] + 2 H+ [cytosol] + Menaquinone 8 [cytosol] → 2 H+ [extracellular space] + Menaquinol 8 [cytosol]. Hydrogenase (menaquinone8: 2 protons), no gene assigned.
Subsystem: Energy Metabolism

- Isocitrate + NAD+ ⇌ 2-Oxoglutarate + CO2 + NADH in the cytosol. Isocitrate dehydrogenase (NAD) (EC 1.1.1.286, 1.1.1.41), encoded by k141_381_15.
Subsystem: Citrate cycle (TCA cycle)

- (S)-3-Methyl-2-oxopentanoate + L-Glutamate ⇌ 2-Oxoglutarate + L-Isoleucine in the cytosol. Branched-chain-amino-acid transaminase, encoded by k141_119_32.
- Glycine betaine + Phosphate + Reduced thioredoxin + H+ → Acetyl phosphate + H2O + Trimethylamine + Oxidized thioredoxin in the cytosol. SR5, no gene assigned.
Subsystem: Stickland Reaction

- Acetyl-CoA + 20 H+ + 7 Malonyl CoA + 14 NADPH → 7 CO2 + 8 CoA + 6 H2O + Hexadecanoate (n-C16:0) + 14 NADP+ in the cytosol. B-ketoacyl synthetase (palmitate, n-C16:0) (EC 2.3.1.41, 2.3.1.85), encoded by k141_111_45.
Subsystem: Fatty acid elongation

- 2-Oxoglutarate + L-Lysine ⇌ L 2 Aminoadipate 6 semialdehyde + L-Glutamate in the cytosol. R00457, no gene assigned.
Subsystem: L-alpha-aminoadipic acid (L-AAA) biosynthesis

- H2O + Mannotriose (beta-1,4) → D-Mannose + Mannobiose (beta-1,4) in the cytosol. Mannase, no gene assigned.
- H2O + Mannobiose (beta-1,4) → 2 D-Mannose in the cytosol. Mannase, no gene assigned.
Subsystem: Mannan Metabolism

- L-Methionine ⇌ D-Methionine in the cytosol. METRR, no gene assigned.
Subsystem: Cysteine and methionine metabolism

- CoA + (S)-Methylmalonate semialdehyde + NAD+ → CO2 + NADH + Propanoyl-CoA in the cytosol. (S)-Methylmalonate semialdehyde:NAD+ oxidoreductase (CoA-propanoylating) (EC 1.2.1.27), no gene assigned.
- ATP + Bicarbonate + Propanoyl-CoA → ADP + H+ + (S)-Methylmalonyl-CoA + Phosphate in the cytosol. Propionyl-CoA carboxylase (EC 6.4.1.3), encoded by k141_292_2 or (k141_292_2 and k141_292_3).
Subsystem: Propanoate metabolism

- Methanethiol + 3 H2O + 3 NADP+ ⇌ 4 H+ + Methanesulfonate + 3 NADPH in the cytosol. Metanesulfonate reductase  NADPH2 (EC 1.8.2.2), no gene assigned.
- 2 H+ + Adenosine 3',5'-bisphosphate + Sulfate ⇌ H2O + 3'-Phosphoadenylyl sulfate in the cytosol. PAPSSH (EC 3.6.2.2), no gene assigned.
Subsystem: Sulfur metabolism

- H+ + Ammonia ⇌ Ammonium in the cytosol. Ammomnium proton dissociation, spontaneous (no gene).
Subsystem: Other

- ATP + H2O → ADP + H+ + Phosphate in the cytosol. Nucleoside-triphosphatase (ATP) (EC 3.6.1.15, 3.6.1.3, 3.6.1.5, 3.6.1.8, 3.6.3.1, 3.6.3.10, 3.6.3.11, 3.6.3.12, 3.6.3.14, 3.6.3.15, 3.6.3.16, 3.6.3.17, 3.6.3.18, 3.6.3.19, 3.6.3.2, 3.6.3.20, 3.6.3.21, 3.6.3.22, 3.6.3.23, 3.6.3.24, 3.6.3.25, 3.6.3.26, 3.6.3.27, 3.6.3.28, 3.6.3.29, 3.6.3.3, 3.6.3.30, 3.6.3.31, 3.6.3.32, 3.6.3.33, 3.6.3.34, 3.6.3.35, 3.6.3.36, 3.6.3.37, 3.6.3.38, 3.6.3.39, 3.6.3.4, 3.6.3.40, 3.6.3.41, 3.6.3.42, 3.6.3.43, 3.6.3.44, 3.6.3.46, 3.6.3.47, 3.6.3.48, 3.6.3.49, 3.6.3.5, 3.6.3.50, 3.6.3.51, 3.6.3.52, 3.6.3.53, 3.6.3.54, 3.6.3.6, 3.6.3.7, 3.6.3.8, 3.6.3.9, 3.6.4.1, 3.6.4.10, 3.6.4.11, 3.6.4.12, 3.6.4.13, 3.6.4.2, 3.6.4.3, 3.6.4.4, 3.6.4.5, 3.6.4.6, 3.6.4.7, 3.6.4.8, 3.6.4.9), encoded by k141_292_155.
- ATP + H2O → ADP + H+ + Phosphate in the cytosol. ATP maintenance requirement (EC 3.6.1.15, 3.6.1.3, 3.6.1.5), no gene assigned.
Subsystem: Biomass and maintenance functions

- Nitrate + Reduced thioredoxin → H2O + Nitrite + Oxidized thioredoxin in the cytosol. NTRARz, encoded by k141_69_24.
Subsystem: Nitrite metabolism

- ATP [cytosol] + H2O [cytosol] + Ornithine [extracellular space] → ADP [cytosol] + H+ [cytosol] + Ornithine [cytosol] + Phosphate [cytosol]. Ornithine transport via ABC system (EC 3.6.3.21), encoded by k141_381_279.
Subsystem: ORN transport

- ATP + Bicarbonate + Pyruvate → ADP + H+ + Oxaloacetate + Phosphate in the cytosol. Pyruvate carboxylase (EC 6.4.1.1), encoded by k141_292_3.
- Dihydrolipoamide + NAD+ → H+ + Lipoamide + NADH in the cytosol. Pyruvate dehydrogenase (dihydrolipoamide dehydrogenase) reversible (EC 1.8.1.4), encoded by k141_238_17 or k141_328_117 or k141_381_307.
Subsystem: TCA cycle

- H+ + Lipoamide + Pyruvate → S-Acetyldihydrolipoamide + CO2 in the cytosol. Pyruvate dehydrogenase (lipoamide) (EC 1.2.4.1), encoded by k141_238_16 or k141_238_17 or k141_328_117.
Subsystem: Gluconeogenesis

- H2O + O2 + Phenethylamine → Hydrogen peroxide + Ammonium + Phenylacetaldehyde in the cytosol. Phenethylamine oxidase (EC 1.4.3.21, 1.4.3.22, 1.4.3.4, 1.4.3.6), no gene assigned.
Subsystem: Phenylalanine metabolism

- Phenylethyl alcohol + Pyrroloquinoline-quinone + H+ → Phenylacetaldehyde + Reduced pyrroloquinoline-quinone in the periplasm. PhenylethylalcoholPQQ oxidoreductase, no gene assigned.
Subsystem: Aromatic Compounds Degradation, Phenylacetyl CoA Catabolom

- Bicarbonate + Phosphoenolpyruvate → Oxaloacetate + Phosphate in the cytosol. Phosphoenolpyruvate carboxylase, encoded by k141_69_20.
Subsystem: Pyruvate metabolism/TCA Reactions

- Phosphonoacetaldehyde + H2O + H+ + NAD+ → NADH + Phosphonoacetate in the cytosol. PHHL2, encoded by k141_327_18.
- H2O + Phosphonoacetate ⇌ Acetate + 3 H+ + Phosphate in the cytosol. PHHL, no gene assigned.
Subsystem: Phosphonate and phosphate metabolism

- D-Fructose 6-phosphate + Phosphate → Acetyl phosphate + D-Erythrose 4-phosphate + H2O in the cytosol. Phosphoketolase (fructose-6-phosphate utilizing), encoded by k141_381_385.
Subsystem: Calvin cycle/Pentose phosphate pathway

- 47 GDP + Polyphosphate 50 → 47 GTP + Inorganic triphosphate in the cytosol. Polyphosphate utilization  GDP dependent, encoded by k141_292_122.
- 47 ATP + Inorganic triphosphate ⇌ 47 ADP + Polyphosphate 50 in the cytosol. Polyphosphate kinase  PolyP synthesis, encoded by k141_292_122.
Subsystem: Inorganic polyphosphates metabolism

- Alpha-D-Ribose 5-phosphate + Uracil → H2O + Pseudouridine 5 phosphate in the cytosol. Pseudouridylate synthase, encoded by k141_381_106 or k141_381_115.
Subsystem: Translation

- O2 + Pyridoxine → Hydrogen peroxide + Pyridoxal in the cytosol. Pyridoxine oxidase (EC 1.1.3.12, 1.4.3.5), no gene assigned.
- H+ + NADPH + Pyridoxal → NADP+ + Pyridoxine in the cytosol. Pyridoxine:NADP+ 4-oxidoreductase (EC 1.1.1.65), encoded by k141_327_26.
Subsystem: Vitamin B6 metabolism

- H2O + Raffinose → D-Fructose + Melibiose in the cytosol. Raffinose hydrolyzing enzyme (EC 3.2.1.26), encoded by k141_381_126.
Subsystem: Raffinose Metabolism

- Isochorismate → Pyruvate + Salicylate in the cytosol. Salicylate synthase (EC 4.2.99.21), encoded by k141_381_326.
Subsystem: siderophore biosynthesis

- H+ + NADPH + Succinyl-CoA ⇌ CoA + NADP+ + Succinic semialdehyde in the cytosol. Succinyl-coA reductase (NADPH) (EC 1.2.1.76), encoded by k141_328_66.
Subsystem: Oxidoreduction of electron transfer metabolites

- L-Cysteine + 1-deoxy-D-xylulose + L-Tyrosine → 4-Hydroxy-benzyl alcohol + 4-Methyl-5-(2-hydroxyethyl)-thiazole + CO2 + H2O + 2 H+ + Ammonium + Pyruvate in the cytosol. THZSN, encoded by k141_381_64.
Subsystem: Thiamin Biosynthesis

- UDP-N-acetyl-D-glucosamine ⇌ UDP-N-acetyl-D-galactosamine in the cytosol. UDP-N-acetylglucosamine 4-epimerase (EC 5.1.3.2, 5.1.3.7), encoded by k141_341_27.
Subsystem: Aminosugar metabolism

- Undecaprenyl-diphospho-N-acetylmuramoyl-L-alanyl-gamma-D-glutamyl-L-lysyl-D-alanyl-D-alanine + UDP-N-acetyl-D-glucosamine → H+ + Undecaprenyl-diphospho-N-acetylmuramoyl-(N-acetylglucosamine)-L-alanyl-gamma-D-glutamyl-L-lysyl-D-alanyl-D-alanine + UDP in the cytosol. UDP-N-acetylglucosamine-N-acetylmuramyl-(pentapeptide)pyrophosphoryl-undecaprenol N-acetylglucosamine transferase (EC 2.4.1.227), encoded by k141_381_169.
Subsystem: Peptidoglycan Metabolism

- Zinc [extracellular space] → Zinc [cytosol]. Cation Diffusion Facilitator (Cdf) Tcdb:2.A.4.2.3, encoded by k141_111_165 or k141_341_63.
Subsystem: Channel-type facilitator